Pathway: Biosynthesis of nucleotide sugars - Drosophila miranda
KEGG pathway dmn01250
Organism: Drosophila miranda (Eukaryotes > Animals > Insects > Diptera)
Derived from the reference map by orthology, which does not show that the pathway is active here.
Class: Pathway map

UDP-GlcNAc biosynthesis, eukaryotes, Fru-6P => UDP-GlcNAc (module M00892, complete in this genome)
(1) D-Fructose 6-phosphate => D-Glucosamine 6-phosphate. L-Glutamine + D-Fructose 6-phosphate <=> L-Glutamate + D-Glucosamine 6-phosphate (R00768, EC 2.6.1.16). Catalysed by glutamine---fructose-6-phosphate transaminase (isomerizing): Gfat2 (108157073), 108157100.
(2) D-Glucosamine 6-phosphate => N-Acetyl-D-glucosamine 6-phosphate. Acetyl-CoA + D-Glucosamine 6-phosphate <=> CoA + N-Acetyl-D-glucosamine 6-phosphate (R02058, EC 2.3.1.4). Catalysed by glucosamine-phosphate N-acetyltransferase: Gnpnat (108156178).
(3) N-Acetyl-D-glucosamine 6-phosphate <=> N-Acetyl-alpha-D-glucosamine 1-phosphate (R08193, EC 5.4.2.3). Catalysed by phosphoacetylglucosamine mutase: nst (108151370).
(4) N-Acetyl-alpha-D-glucosamine 1-phosphate => UDP-N-acetyl-alpha-D-glucosamine. UTP + N-Acetyl-alpha-D-glucosamine 1-phosphate <=> Diphosphate + UDP-N-acetyl-alpha-D-glucosamine (R00416, EC 2.7.7.23). Catalysed by UDP-N-acetylglucosamine/UDP-N-acetylgalactosamine diphosphorylase: mmy (108163011).

UDP-Glc biosynthesis, Glc => UDP-Glc (module M00549, complete in this genome)
(1) alpha-D-Glucose => alpha-D-Glucose 6-phosphate. ATP + alpha-D-Glucose <=> ADP + alpha-D-Glucose 6-phosphate (R01786, EC 2.7.1.1). Catalysed by hexokinase: Hex-t1 (108154330), Hex-t2 (108157768), 108159754, Hex-A (108164614).
(2) alpha-D-Glucose 6-phosphate => D-Glucose 1-phosphate. D-Glucose 1-phosphate <=> alpha-D-Glucose 6-phosphate (R00959, EC 5.4.2.2). Catalysed by phosphoglucomutase: Pgm1 (108152704), 108159085, 117188028; phosphoglucomutase / phosphopentomutase: 108160963, 117195109.
(3) D-Glucose 1-phosphate => UDP-glucose. UTP + D-Glucose 1-phosphate <=> Diphosphate + UDP-glucose (R00289, EC 2.7.7.9). Catalysed by UTP--glucose-1-phosphate uridylyltransferase: UGP (108152110).

GDP-Man biosynthesis, Man => GDP-Man (module M01015, complete in this genome)
(1) D-Mannose => D-Mannose 6-phosphate. ATP + D-Mannose <=> ADP + D-Mannose 6-phosphate (R01326, EC 2.7.1.1). Catalysed by hexokinase: Hex-t1, Hex-t2, 108159754, Hex-A.
(2) D-Mannose 6-phosphate <=> D-Mannose 1-phosphate (R01818, EC 5.4.2.8). Catalysed by phosphomannomutase: Pmm2 (108151513).
(3) D-Mannose 1-phosphate => GDP-mannose. GTP + D-Mannose 1-phosphate <=> Diphosphate + GDP-mannose (R00885, EC 2.7.7.13). Catalysed by mannose-1-phosphate guanylyltransferase: Gmppb (108154109), Gmppa (108158940).

GDP-L-Fuc biosynthesis, GDP-Man => GDP-L-Fuc (module M01016, complete in this genome)
(1) GDP-mannose => GDP-4-dehydro-6-deoxy-D-mannose. GDP-mannose <=> GDP-4-dehydro-6-deoxy-D-mannose + H2O (R00888, EC 4.2.1.47). Catalysed by GDPmannose 4,6-dehydratase: Gmd (108161960).
(2) GDP-4-dehydro-6-deoxy-D-mannose => GDP-L-fucose. GDP-L-fucose + NADP+ <=> GDP-4-dehydro-6-deoxy-D-mannose + NADPH + H+ (R05692, EC 1.1.1.271). Catalysed by GDP-L-fucose synthase: 108158360, 117188463.

CMP-Neu5Ac/Neu5Gc biosynthesis, animals, UDP-GlcNAc => CMP-Neu5Ac => CMP-Neu5Gc (module M00955, partly present)
(1) UDP-N-acetyl-alpha-D-glucosamine => N-Acetyl-D-mannosamine. Reaction R00414. No gene is listed for this step.
(2) N-Acetyl-D-mannosamine => N-Acetyl-D-mannosamine 6-phosphate. Reaction R02705. No gene is listed for this step.
(3) N-Acetyl-D-mannosamine 6-phosphate => N-Acetylneuraminate 9-phosphate. N-Acetylneuraminate 9-phosphate + Orthophosphate <=> N-Acetyl-D-mannosamine 6-phosphate + Phosphoenolpyruvate + H2O (R04435, EC 2.5.1.56, 2.5.1.57). Catalysed by sialic acid synthase: NANS (108156913).
(4) N-Acetylneuraminate 9-phosphate => N-Acetylneuraminate. N-Acetylneuraminate 9-phosphate + H2O <=> N-Acetylneuraminate + Orthophosphate (R01805, EC 3.1.3.29). Catalysed by N-acylneuraminate-9-phosphatase: 108152020.
(5) N-Acetylneuraminate <=> CMP-N-acetylneuraminate. CTP + N-Acetylneuraminate <=> Diphosphate + CMP-N-acetylneuraminate (R01117, EC 2.7.7.43). Catalysed by N-acylneuraminate/3-deoxy-D-glycero-D-galacto-nononate cytidylyltransferase: Csas (108152106).
(6) CMP-N-acetylneuraminate <=> CMP-N-glycoloylneuraminate. Reaction R01115. No gene is listed for this step.

UDP-Xyl/L-Ara biosynthesis, UDP-Glc => UDP-Xyl => UDP-L-Ala (module M00997, partly present)
(1) UDP-glucose => UDP-glucuronate. UDP-glucose + H2O + 2 NAD+ <=> UDP-glucuronate + 2 NADH + 2 H+ (R00286, EC 1.1.1.22). Catalysed by UDPglucose 6-dehydrogenase: sgl (108151491).
(2) UDP-glucuronate => UDP-D-xylose. UDP-glucuronate <=> UDP-D-xylose + CO2 (R01384, EC 4.1.1.35). Catalysed by UDP-glucuronate decarboxylase: Uxs (108165492).
(3) UDP-D-xylose <=> UDP-L-arabinose. Reaction R01473. No gene is listed for this step.

Further reactions
D-Fructose 6-phosphate <=> D-Mannose 6-phosphate. D-Mannose 6-phosphate <=> D-Fructose 6-phosphate (R00772, EC 5.3.1.8). Catalysed by mannose-6-phosphate isomerase: Mpi (108155367).
N-Acetyl-alpha-D-galactosamine 1-phosphate => UDP-N-acetyl-D-galactosamine. UTP + N-Acetyl-alpha-D-galactosamine 1-phosphate <=> Diphosphate + UDP-N-acetyl-D-galactosamine (R10183, EC 2.7.7.83). Catalysed by UDP-N-acetylglucosamine/UDP-N-acetylgalactosamine diphosphorylase: mmy.
D-Mannose 6-phosphate => 3-Deoxy-D-glycero-D-galacto-non-2-ulopyranosonate 9-phosphate. Phosphoenolpyruvate + D-Mannose 6-phosphate + H2O <=> 3-Deoxy-D-glycero-D-galacto-non-2-ulopyranosonate 9-phosphate + Orthophosphate (R11439, EC 2.5.1.132). Catalysed by sialic acid synthase: NANS.
3-Deoxy-D-glycero-D-galacto-non-2-ulopyranosonate => CMP-3-deoxy-D-glycero-D-galacto-non-2-ulopyranosonate. CTP + 3-Deoxy-D-glycero-D-galacto-non-2-ulopyranosonate <=> Diphosphate + CMP-3-deoxy-D-glycero-D-galacto-non-2-ulopyranosonate (R11441, EC 2.7.7.92). Catalysed by N-acylneuraminate/3-deoxy-D-glycero-D-galacto-nononate cytidylyltransferase: Csas.
myo-Inositol => D-Glucuronate. myo-Inositol + Oxygen <=> D-Glucuronate + H2O (R01184, EC 1.13.99.1). Catalysed by inositol oxygenase: 108151125.
N-Acetyl-D-glucosamine => N-Acetyl-D-glucosamine 6-phosphate. ATP + N-Acetyl-D-glucosamine <=> ADP + N-Acetyl-D-glucosamine 6-phosphate (R01201, EC 2.7.1.59). Catalysed by N-acetylglucosamine kinase: 108155739.
alpha-D-Galactose 1-phosphate => UDP-alpha-D-galactose. UDP-glucose + alpha-D-Galactose 1-phosphate <=> D-Glucose 1-phosphate + UDP-alpha-D-galactose (R00955, EC 2.7.7.12). Catalysed by UDPglucose--hexose-1-phosphate uridylyltransferase: Galt (108162156).
UDP-glucose <=> UDP-alpha-D-galactose (R00291, EC 5.1.3.2). Catalysed by UDP-glucose 4-epimerase: Gale (108152026).
alpha-D-Glucose 6-phosphate <=> D-Fructose 6-phosphate (R13199, EC 5.3.1.9). Catalysed by glucose-6-phosphate isomerase: 108158954, 117194197.
D-Fructose => D-Fructose 6-phosphate. ATP + D-Fructose <=> ADP + D-Fructose 6-phosphate (R00760, EC 2.7.1.1). Catalysed by hexokinase: Hex-t1, Hex-t2, 108159754, Hex-A.
D-Glucosamine => D-Glucosamine 6-phosphate. ATP + D-Glucosamine <=> ADP + D-Glucosamine 6-phosphate (R01961, EC 2.7.1.1). Catalysed by hexokinase: Hex-t1, Hex-t2, 108159754, Hex-A.
N-Acetyl-D-galactosamine => N-Acetyl-alpha-D-galactosamine 1-phosphate. N-Acetyl-D-galactosamine + ATP <=> N-Acetyl-alpha-D-galactosamine 1-phosphate + ADP (R08967, EC 2.7.1.157). Catalysed by N-acetylgalactosamine kinase: Galk (108151574).

Modules complete in this genome
UDP-Glc biosynthesis, Glc => UDP-Glc (M00549)
UDP-GlcNAc biosynthesis, eukaryotes, Fru-6P => UDP-GlcNAc (M00892)
GDP-L-Fuc biosynthesis, GDP-Man => GDP-L-Fuc (M01016)
UDP-GlcNAc biosynthesis, GlcNAc => UDP-GlcNAc (M01003)
GDP-Man biosynthesis, Man => GDP-Man (M01015)
GDP-Man biosynthesis, Fru-6P => GDP-Man (M01000)
